A KEGG organism pathway
Organism: Enterococcus raffinosus (Prokaryotes > Bacteria > Bacilli > Enterococcus) (part 5 of 6)
Derived from the reference map by orthology, which does not show that the pathway is active here.

Further reactions
  alpha-D-Ribose 1-phosphate <=> D-Ribose 5-phosphate (R01057, EC 5.4.2.2, 5.4.2.7). Catalysed by phosphoglucomutase: J9537_03920; phosphopentomutase: deoB (J9537_13520).
  UMP <=> UTP. UTP + H2O <=> UMP + Diphosphate (R00662, EC 3.6.1.-). Catalysed by nucleoside triphosphate pyrophosphatase: maf.
  UMP <=> Uridine. UMP + H2O <=> Uridine + Orthophosphate (R00963, EC 3.1.3.5). Catalysed by 5'-nucleotidase: J9537_02750.
  UMP <=> Uracil. UMP + Diphosphate <=> Uracil + 5-Phospho-alpha-D-ribose 1-diphosphate (R00966, EC 2.4.2.9). Catalysed by uracil phosphoribosyltransferase: upp (J9537_10685); pyrimidine operon attenuation protein / uracil phosphoribosyltransferase: pyrR (J9537_07635).
  UMP <=> Uridine. UTP + Uridine <=> UDP + UMP (R00967). Catalysed by uridine kinase: udk.
  UMP <=> Uridine. GTP + Uridine <=> GDP + UMP (R00968, EC 2.7.1.48). Catalysed by uridine kinase: udk.
  UMP <=> Uridine. ITP + Uridine <=> IDP + UMP (R00970). Catalysed by uridine kinase: udk.
  UMP <=> Uridine. dGTP + Uridine <=> dGDP + UMP (R01880). Catalysed by uridine kinase: udk.
  UMP <=> Uridine. dTTP + Uridine <=> dTDP + UMP (R02097). Catalysed by uridine kinase: udk.
  UMP <=> Uridine. dCTP + Uridine <=> dCDP + UMP (R02327). Catalysed by uridine kinase: udk.
  UMP <=> Uridine. dUTP + Uridine <=> dUDP + UMP (R02332). Catalysed by uridine kinase: udk.
  Thiamin diphosphate <=> Thiamin monophosphate. Thiamin diphosphate + H2O <=> Thiamin monophosphate + Orthophosphate (R00615, EC 3.6.1.-). Catalysed by ribosome biogenesis GTPase / thiamine phosphate phosphatase: rsgA.
  Thiamin diphosphate <=> Thiamin triphosphate. Thiamin diphosphate + ADP <=> Thiamin triphosphate + AMP (R11319, EC 2.7.4.3). Catalysed by adenylate kinase: J9537_01440.
  Inositol 1-phosphate <=> myo-Inositol. Inositol 1-phosphate + H2O <=> myo-Inositol + Orthophosphate (R01185, EC 3.1.3.25). Catalysed by myo-inositol-1(or 4)-monophosphatase: J9537_08105.
  myo-Inositol <=> 2,4,6/3,5-Pentahydroxycyclohexanone. myo-Inositol + NAD+ <=> 2,4,6/3,5-Pentahydroxycyclohexanone + NADH + H+ (R01183, EC 1.1.1.18). Catalysed by myo-inositol 2-dehydrogenase / D-chiro-inositol 1-dehydrogenase: J9537_02865.
  Menaquinone <=> Menaquinol. Menaquinone + H+ + NADH <=> Menaquinol + NAD+ (R02964, EC 1.6.5.2). Catalysed by NAD(P)H dehydrogenase (quinone): J9537_08820.
  Links Ubiquinol and Ubiquinone. 2 Ubiquinol + Oxygen + 4 H+ <=> 2 Ubiquinone + 2 H2O + 4 H+ (R11325, EC 7.1.1.7). Catalysed by cytochrome bd ubiquinol oxidase subunit I: J9537_15125; cytochrome bd ubiquinol oxidase subunit II: cydB (J9537_15130).
  meso-2,6-Diaminoheptanedioate <=> UDP-N-acetylmuramoyl-L-alanyl-gamma-D-glutamyl-meso-2,6-diaminopimelate. ATP + UDP-N-acetylmuramoyl-L-alanyl-D-glutamate + meso-2,6-Diaminoheptanedioate <=> ADP + Orthophosphate + UDP-N-acetylmuramoyl-L-alanyl-gamma-D-glutamyl-meso-2,6-diaminopimelate (R02788, EC 6.3.2.13). Catalysed by UDP-N-acetylmuramoyl-L-alanyl-D-glutamate--2,6-diaminopimelate ligase: J9537_12845.
  UDP-N-acetylmuramoyl-L-alanyl-gamma-D-glutamyl-meso-2,6-diaminopimelate <=> UDP-N-acetylmuramoyl-L-alanyl-D-glutamyl-6-carboxy-L-lysyl-D-alanyl-D-alanine. ATP + UDP-N-acetylmuramoyl-L-alanyl-gamma-D-glutamyl-meso-2,6-diaminopimelate + D-Alanyl-D-alanine <=> ADP + Orthophosphate + UDP-N-acetylmuramoyl-L-alanyl-D-glutamyl-6-carboxy-L-lysyl-D-alanyl-D-alanine (R04617, EC 6.3.2.10). Catalysed by UDP-N-acetylmuramoyl-tripeptide--D-alanyl-D-alanine ligase: J9537_01605.
  UDP-N-acetylmuramoyl-L-alanyl-D-glutamyl-6-carboxy-L-lysyl-D-alanyl-D-alanine <=> Undecaprenyl-diphospho-N-acetylmuramoyl-L-alanyl-D-glutamyl-meso-2,6-diaminopimeloyl-D-alanyl-D-alanine. UDP-N-acetylmuramoyl-L-alanyl-D-glutamyl-6-carboxy-L-lysyl-D-alanyl-D-alanine + di-trans,poly-cis-Undecaprenyl phosphate <=> UMP + Undecaprenyl-diphospho-N-acetylmuramoyl-L-alanyl-D-glutamyl-meso-2,6-diaminopimeloyl-D-alanyl-D-alanine (R05630, EC 2.7.8.13). Catalysed by phospho-N-acetylmuramoyl-pentapeptide-transferase: J9537_10300.
  Undecaprenyl-diphospho-N-acetylmuramoyl-L-alanyl-D-glutamyl-meso-2,6-diaminopimeloyl-D-alanyl-D-alanine <=> Undecaprenyl-diphospho-N-acetylmuramoyl-(N-acetylglucosamine)-L-alanyl-D-glutamyl-meso-2,6-diaminopimeloyl-D-alanyl-D-alanine. Undecaprenyl-diphospho-N-acetylmuramoyl-L-alanyl-D-glutamyl-meso-2,6-diaminopimeloyl-D-alanyl-D-alanine + UDP-N-acetyl-alpha-D-glucosamine <=> Undecaprenyl-diphospho-N-acetylmuramoyl-(N-acetylglucosamine)-L-alanyl-D-glutamyl-meso-2,6-diaminopimeloyl-D-alanyl-D-alanine + UDP (R05032, EC 2.4.1.227). Catalysed by UDP-N-acetylglucosamine--N-acetylmuramyl-(pentapeptide) pyrophosphoryl-undecaprenol N-acetylglucosamine transferase: murG (J9537_10290).
  Sucrose <=> D-Glucose + D-Fructose. Sucrose + H2O <=> D-Fructose + D-Glucose (R00801, EC 3.2.1.20, 3.2.1.26). Catalysed by alpha-glucosidase: J9537_01860, J9537_06825, J9537_16085; beta-fructofuranosidase: J9537_15430.
  alpha,alpha'-Trehalose 6-phosphate <=> D-Glucose. H2O + alpha,alpha'-Trehalose 6-phosphate <=> D-Glucose + D-Glucose 6-phosphate (R00837, EC 3.2.1.122, 3.2.1.93). Catalysed by trehalose-6-phosphate hydrolase: treC (J9537_03860); maltose-6'-phosphate glucosidase: J9537_05500, J9537_06125, J9537_13880, J9537_17330, J9537_18835.
  Cellobiose <=> D-Glucose. Cellobiose + H2O <=> 2 D-Glucose (R00306, EC 3.2.1.21). Catalysed by beta-glucosidase: J9537_19435; beta-glucosidase: J9537_02565.
  Cellodextrin <=> Cellobiose. Cellodextrin + (n-2) H2O <=> (n-2) D-Glucose + Cellobiose (R02887, EC 3.2.1.21). Catalysed by beta-glucosidase: J9537_19435; beta-glucosidase: J9537_02565.
  beta-D-Glucoside <=> D-Glucose. beta-D-Glucoside + H2O <=> D-Glucose + ROH (R03527, EC 3.2.1.21). Catalysed by beta-glucosidase: J9537_19435; beta-glucosidase: J9537_02565.
  L-Xylulose <=> L-Xylulose 1-phosphate. ATP + L-Xylulose <=> ADP + L-Xylulose 1-phosphate (R01902, EC 2.7.1.5). Catalysed by rhamnulokinase: rhaB (J9537_12695).
  L-Xylulose 1-phosphate <=> Glycolaldehyde. L-Xylulose 1-phosphate <=> Glycerone phosphate + Glycolaldehyde (R01785, EC 4.1.2.19). Catalysed by rhamnulose-1-phosphate aldolase: rhaD (J9537_00200), rhaD (J9537_12685).
  L-Arabinose <=> L-Ribulose (R01761, EC 5.3.1.4). Catalysed by L-arabinose isomerase: araA (J9537_18615).
  O-Succinyl-L-homoserine <=> 2-Oxobutanoate. O-Succinyl-L-homoserine + H2O <=> 2-Oxobutanoate + Succinate + Ammonia (R00999, EC 2.5.1.48). Catalysed by cystathionine gamma-synthase: J9537_15300.
  O-Succinyl-L-homoserine <=> L-Homocysteine. O-Succinyl-L-homoserine + Hydrogen sulfide <=> L-Homocysteine + Succinate (R01288, EC 2.5.1.48). Catalysed by cystathionine gamma-synthase: J9537_15300.
  (Indol-3-yl)acetamide <=> Indole-3-acetate. (Indol-3-yl)acetamide + H2O <=> Indole-3-acetate + Ammonia (R03096, EC 3.5.1.4). Catalysed by amidase: J9537_05855.
  Nicotinate D-ribonucleotide <=> Nicotinate. Nicotinate D-ribonucleotide + Diphosphate + ADP + Orthophosphate <=> Nicotinate + 5-Phospho-alpha-D-ribose 1-diphosphate + ATP + H2O + H+ (R01724, EC 6.3.4.21). Catalysed by nicotinate phosphoribosyltransferase: J9537_10820.
  Nicotinate D-ribonucleotide <=> Nicotinate D-ribonucleoside. Nicotinate D-ribonucleotide + H2O <=> Nicotinate D-ribonucleoside + Orthophosphate (R03346, EC 3.1.3.5). Catalysed by 5'-nucleotidase: J9537_02750.
  Nicotinate D-ribonucleoside <=> Nicotinate. Nicotinate D-ribonucleoside + Orthophosphate <=> Nicotinate + alpha-D-Ribose 1-phosphate + H+ (R02295, EC 2.4.2.1). Catalysed by purine-nucleoside phosphorylase: J9537_13515; purine-nucleoside phosphorylase: deoD.
  NAD+ <=> NADP+. ATP + NAD+ <=> ADP + NADP+ (R00104, EC 2.7.1.23). Catalysed by NAD+ kinase: J9537_05090.
  NAD+ <=> Nicotinamide. NAD+ + Histone N6-acetyl-L-lysine + H2O <=> Nicotinamide + Histone-L-lysine + O-Acetyl-ADP-ribose + H+ (R10633, EC 2.3.1.286). Catalysed by NAD-dependent protein deacetylase/lipoamidase: J9537_01225.
  NAD+ <=> Nicotinamide. NAD+ + Protein N6-acetyl-L-lysine + H2O <=> Nicotinamide + Protein lysine + O-Acetyl-ADP-ribose + H+ (R10634, EC 2.3.1.286). Catalysed by NAD-dependent protein deacetylase/lipoamidase: J9537_01225.
  dGDP <=> dGTP. dGTP + Pyruvate <=> dGDP + Phosphoenolpyruvate (R01858, EC 2.7.1.40). Catalysed by pyruvate kinase: pyk.
  dGDP <=> dGMP. ATP + dGMP <=> ADP + dGDP (R02090, EC 2.7.4.8). Catalysed by guanylate kinase: J9537_07875, gmk.
  dCDP <=> dCMP. ATP + dCMP <=> ADP + dCDP (R01665, EC 2.7.4.25). Catalysed by CMP/dCMP kinase: J9537_06580.
  L-Alanine <=> Pyruvate. L-Alanine + NAD+ + H2O <=> Pyruvate + Ammonia + NADH + H+ (R00396, EC 1.4.1.1). Catalysed by alanine dehydrogenase: ald (J9537_08255), ald (J9537_14940).
  L-Alanine <=> L-Aspartate. L-Aspartate <=> L-Alanine + CO2 (R00397, EC 4.1.1.12). Catalysed by aspartate 4-decarboxylase: aspD.
  L-Alanine <=> D-Alanine (R00401, EC 5.1.1.1). Catalysed by alanine racemase: J9537_01620.
  2,3-Dihydroxytoluene <=> 2-Hydroxy-6-keto-2,4-heptadienoate. 2,3-Dihydroxytoluene + Oxygen <=> 2-Hydroxy-6-keto-2,4-heptadienoate (R04089, EC 1.13.11.2). Catalysed by catechol 2,3-dioxygenase: J9537_10755, J9537_13685.
  4-Guanidinobutanamide <=> 4-Guanidinobutanoate. 4-Guanidinobutanamide + H2O <=> 4-Guanidinobutanoate + Ammonia (R03180, EC 3.5.1.4). Catalysed by amidase: J9537_05855.
  L-Arginine <=> D-Arginine (R00567, EC 5.1.1.10). Catalysed by amino-acid racemase: J9537_02535.
  D-Arginine <=> 5-Guanidino-2-oxopentanoate. D-Arginine + 2-Oxo acid <=> 5-Guanidino-2-oxopentanoate + D-Amino acid (R02924, EC 2.6.1.21). Catalysed by D-alanine transaminase: dat.
  Indole <=> L-Tryptophan. L-Serine + Indole <=> L-Tryptophan + H2O (R00674, EC 4.2.1.20). Catalysed by tryptophan synthase alpha chain: trpA; tryptophan synthase beta chain: trpB.
  Pyridoxamine phosphate <=> Pyridoxamine. ATP + Pyridoxamine <=> ADP + Pyridoxamine phosphate (R02493, EC 2.7.1.35). Catalysed by pyridoxine kinase: J9537_07795, thiD.
  D-Glucono-1,5-lactone <=> beta-D-Glucose. beta-D-Glucose + NAD+ <=> D-Glucono-1,5-lactone + NADH + H+ (R01520, EC 1.1.1.47). Catalysed by glucose 1-dehydrogenase: J9537_15865.
  D-Glucono-1,5-lactone <=> beta-D-Glucose. beta-D-Glucose + NADP+ <=> D-Glucono-1,5-lactone + NADPH + H+ (R01521, EC 1.1.1.47). Catalysed by glucose 1-dehydrogenase: J9537_15865.
  D-Gluconic acid <=> 6-Phospho-D-gluconate. ATP + D-Gluconic acid <=> ADP + 6-Phospho-D-gluconate (R01737, EC 2.7.1.12). Catalysed by gluconokinase: J9537_06135.
  O-Phospho-L-serine <=> L-Cysteine. O-Phospho-L-serine + Hydrogen sulfide <=> L-Cysteine + Orthophosphate (R07274, EC 2.5.1.47). Catalysed by cysteine synthase: cysK, J9537_13730.
  Thiamine <=> 5-(2-Hydroxyethyl)-4-methylthiazole + 4-Amino-5-hydroxymethyl-2-methylpyrimidine. Thiamine + H2O <=> 4-Amino-5-hydroxymethyl-2-methylpyrimidine + 5-(2-Hydroxyethyl)-4-methylthiazole + H+ (R02133, EC 3.5.99.2). Catalysed by thiaminase (transcriptional activator TenA): tenA (J9537_06290).
  4-Amino-5-aminomethyl-2-methylpyrimidine <=> 4-Amino-5-hydroxymethyl-2-methylpyrimidine. 4-Amino-5-aminomethyl-2-methylpyrimidine + H2O <=> 4-Amino-5-hydroxymethyl-2-methylpyrimidine + Ammonia (R09993, EC 3.5.99.2). Catalysed by thiaminase (transcriptional activator TenA): tenA.
  Thymine <=> Thymidine. Thymidine + Orthophosphate <=> Thymine + 2-Deoxy-D-ribose 1-phosphate (R01570, EC 2.4.2.2). Catalysed by pyrimidine-nucleoside phosphorylase: J9537_13555.
  Thymidine <=> dTMP. ATP + Thymidine <=> ADP + dTMP (R01567, EC 2.7.1.21). Catalysed by thymidine kinase: J9537_10710.
  dTTP <=> dTMP. dTTP + H2O <=> dTMP + Diphosphate (R11323, EC 3.6.1.-). Catalysed by nucleoside triphosphate pyrophosphatase: maf.
  Thymidine <=> dTMP. dTMP + H2O <=> Thymidine + Orthophosphate (R01569, EC 3.1.3.5). Catalysed by 5'-nucleotidase: J9537_02750.
  Biotin <=> Biotinyl-5'-AMP. ATP + Biotin <=> Diphosphate + Biotinyl-5'-AMP (R01074, EC 6.3.4.15). Catalysed by BirA family transcriptional regulator, biotin operon repressor / biotin---[acetyl-CoA-carboxylase] ligase: J9537_14550.
  Biotinyl-5'-AMP <=> Holo-[carboxylase]. Biotinyl-5'-AMP + Apo-[carboxylase] <=> AMP + Holo-[carboxylase] (R05145, EC 6.3.4.15). Catalysed by BirA family transcriptional regulator, biotin operon repressor / biotin---[acetyl-CoA-carboxylase] ligase: J9537_14550.
  Urea <=> Urea-1-carboxylate. ATP + Urea + HCO3- <=> ADP + Orthophosphate + Urea-1-carboxylate (R00774, EC 6.3.4.6). Catalysed by urea/guanidine carboxylase: uca (J9537_16835).
  Urea-1-carboxylate <=> CO2. Urea-1-carboxylate + H2O <=> 2 CO2 + 2 Ammonia (R00005, EC 3.5.1.54). Catalysed by allophanate hydrolase: atzF (J9537_16830).
  HCO3- <=> CO2. HCO3- + H+ <=> CO2 + H2O (R10092, EC 4.2.1.1). Catalysed by carbonic anhydrase: J9537_19505.
  Starch <=> Dextrin. Starch <=> Dextrin + Maltose (R02112, EC 3.2.1.1, 3.2.1.133). Catalysed by alpha-amylase: J9537_08445; cyclomaltodextrinase / maltogenic alpha-amylase / neopullulanase: J9537_01870, J9537_19315.
  Cyclomaltodextrin <=> Maltodextrin. Cyclomaltodextrin + H2O <=> Maltodextrin (R03122, EC 3.2.1.54). Catalysed by cyclomaltodextrinase / maltogenic alpha-amylase / neopullulanase: J9537_01870, J9537_19315.
  Maltodextrin <=> Maltose. Maltodextrin + H2O <=> Maltose (R11262, EC 3.2.1.1, 3.2.1.133). Catalysed by alpha-amylase: J9537_08445; cyclomaltodextrinase / maltogenic alpha-amylase / neopullulanase: J9537_01870, J9537_19315.
  Maltose <=> D-Glucose. Maltose + H2O <=> 2 D-Glucose (R00028, EC 3.2.1.20). Catalysed by alpha-glucosidase: J9537_01860, J9537_06825, J9537_16085.
  Maltose <=> D-Glucose. Maltose + Orthophosphate <=> D-Glucose + beta-D-Glucose 1-phosphate (R01555, EC 2.4.1.8). Catalysed by maltose phosphorylase: J9537_05365.
  Tetrahydrobiopterin <=> 7,8-Dihydrobiopterin. Tetrahydrobiopterin + NADP+ <=> 7,8-Dihydrobiopterin + NADPH + H+ (R11765, EC 1.5.1.3). Catalysed by dihydrofolate reductase: J9537_06655.
  Naringenin 7-O-beta-D-glucoside <=> Naringin. Naringin + H2O <=> Naringenin 7-O-beta-D-glucoside + beta-L-Rhamnose (R13064, EC 3.2.1.40). Catalysed by alpha-L-rhamnosidase: J9537_16325, J9537_18705.
  Naringenin <=> Naringenin 7-O-beta-D-glucoside. Naringenin 7-O-beta-D-glucoside + H2O <=> Naringenin + beta-D-Glucose (R13081, EC 3.2.1.21). Catalysed by beta-glucosidase: J9537_19435; beta-glucosidase: J9537_02565.
  (S)-4-Hydroxymandelonitrile <=> Dhurrin. Dhurrin + H2O <=> (S)-4-Hydroxymandelonitrile + beta-D-Glucose (R10035, EC 3.2.1.21). Catalysed by beta-glucosidase: J9537_19435; beta-glucosidase: J9537_02565.
  Reduced FMN <=> FMN. Reduced FMN + NADP+ <=> FMN + NADPH + H+ (R05706, EC 1.5.1.39). Catalysed by FMN reductase [NAD(P)H]: J9537_08145.
  Trimethylamine <=> Betaine. Acetyl phosphate + Trimethylamine + Thioredoxin disulfide + H2O <=> Betaine + Orthophosphate + Thioredoxin (R07228, EC 1.21.4.4). Catalysed by glycine/sarcosine/betaine reductase complex component A: J9537_06215, J9537_19265; glycine/sarcosine/betaine reductase complex component C subunit alpha: J9537_06245, J9537_19275; glycine/sarcosine/betaine reductase complex component C subunit beta: J9537_06240, J9537_19270; betaine reductase complex component B subunit alpha: J9537_19280; betaine reductase complex component B subunit beta: J9537_19285.
  Propanoate <=> Propanoyl phosphate. ATP + Propanoate <=> ADP + Propanoyl phosphate (R01353, EC 2.7.2.1, 2.7.2.15). Catalysed by acetate kinase: J9537_04765; propionate kinase: J9537_04870.
  Propanoate <=> Acrylic acid. Propanoate + NAD+ <=> Acrylic acid + NADH + H+ (R13136, EC 1.3.1.125). Catalysed by acrylate reductase: J9537_10830.
  D-Galactosamine 6-phosphate <=> D-Tagatose 6-phosphate. D-Galactosamine 6-phosphate + H2O <=> D-Tagatose 6-phosphate + Ammonia (R08365, EC 3.5.99.-). Catalysed by D-galactosamine 6-phosphate deaminase/isomerase: J9537_03140, J9537_04400.
  D-Tagatose 6-phosphate <=> D-Tagatose 1,6-bisphosphate. D-Tagatose 6-phosphate + ATP <=> D-Tagatose 1,6-bisphosphate + ADP (R03236, EC 2.7.1.11, 2.7.1.144). Catalysed by 6-phosphofructokinase 1: pfkA; tagatose 6-phosphate kinase: J9537_03150, J9537_04415, lacC (J9537_15880), J9537_16025.
  D-Tagatose 1,6-bisphosphate <=> D-Glyceraldehyde 3-phosphate. D-Tagatose 1,6-bisphosphate <=> Glycerone phosphate + D-Glyceraldehyde 3-phosphate (R01069, EC 4.1.2.40). Catalysed by tagatose 1,6-diphosphate aldolase: lacD (J9537_03145), lacD (J9537_04410), J9537_08915, lacD (J9537_14470), lacD (J9537_15875); tagatose 1,6-diphosphate aldolase GatY/KbaY: J9537_18265.
  D-Tagatose 6-phosphate <=> D-Tagatose 1,6-bisphosphate. CTP + D-Tagatose 6-phosphate <=> CDP + D-Tagatose 1,6-bisphosphate (R03237, EC 2.7.1.11). Catalysed by 6-phosphofructokinase 1: pfkA.
  D-Tagatose 6-phosphate <=> D-Tagatose 1,6-bisphosphate. UTP + D-Tagatose 6-phosphate <=> UDP + D-Tagatose 1,6-bisphosphate (R03238, EC 2.7.1.11). Catalysed by 6-phosphofructokinase 1: pfkA.
  D-Tagatose 6-phosphate <=> D-Tagatose 1,6-bisphosphate. ITP + D-Tagatose 6-phosphate <=> IDP + D-Tagatose 1,6-bisphosphate (R03239, EC 2.7.1.11). Catalysed by 6-phosphofructokinase 1: pfkA.
  myo-Inositol 4-phosphate <=> myo-Inositol. myo-Inositol 4-phosphate + H2O <=> myo-Inositol + Orthophosphate (R01186, EC 3.1.3.25). Catalysed by myo-inositol-1(or 4)-monophosphatase: J9537_08105.
  Glycerone <=> Glycerone phosphate. Phosphoenolpyruvate + Glycerone <=> Pyruvate + Glycerone phosphate (R01012, EC 2.7.1.121). Catalysed by phosphoenolpyruvate---glycerone phosphotransferase subunit DhaK: dhaK (J9537_02190), dhaK (J9537_15595); phosphoenolpyruvate---glycerone phosphotransferase subunit DhaL: dhaL (J9537_02185), dhaL (J9537_15590); phosphoenolpyruvate---glycerone phosphotransferase subunit DhaM: dhaM (J9537_02195), J9537_15585.
  Glycerone <=> Glycerol. Glycerol + NAD+ <=> Glycerone + NADH + H+ (R01034, EC 1.1.1.6). Catalysed by glycerol dehydrogenase: J9537_02200, J9537_08595.
  Agmatine <=> N-Carbamoylputrescine. Agmatine + H2O <=> N-Carbamoylputrescine + Ammonia (R01416, EC 3.5.3.12). Catalysed by agmatine deiminase: aguA (J9537_19420).
  Putrescine <=> N-Acetylputrescine. Acetyl-CoA + Putrescine <=> CoA + N-Acetylputrescine (R01154, EC 2.3.1.57). Catalysed by diamine N-acetyltransferase: J9537_19960.
  3,4-Dihydroxymandelaldehyde <=> 3,4-Dihydroxyphenylethyleneglycol. 3,4-Dihydroxyphenylethyleneglycol + NAD+ <=> 3,4-Dihydroxymandelaldehyde + NADH + H+ (R04880, EC 1.1.1.1). Catalysed by acetaldehyde dehydrogenase / alcohol dehydrogenase: adhE.
  N-Methylhydantoin <=> N-Carbamoylsarcosine. ATP + N-Methylhydantoin + 2 H2O <=> ADP + Orthophosphate + N-Carbamoylsarcosine (R03187, EC 3.5.2.14). Catalysed by N-methylhydantoinase A: J9537_04470.
  3'-Phosphoadenylyl sulfate <=> Adenylyl sulfate. 3'-Phosphoadenylyl sulfate + H2O <=> Adenylyl sulfate + Orthophosphate (R00508, EC 3.1.3.7). Catalysed by bifunctional oligoribonuclease and PAP phosphatase NrnA: J9537_02975.
  Galactitol <=> Galactitol 1-phosphate. Galactitol + Protein N(pi)-phospho-L-histidine <=> Galactitol 1-phosphate + Protein histidine (R05570, EC 2.7.1.200). Catalysed by galactitol PTS system EIIA component: J9537_00145, J9537_00170, J9537_00380, J9537_00420, J9537_01750, J9537_16015, J9537_17310; galactitol PTS system EIIB component: J9537_00150, J9537_00175, J9537_00385, J9537_00430, J9537_00440, J9537_01755, J9537_16010, J9537_17305; galactitol PTS system EIIC component: J9537_00155, J9537_00180, J9537_00390, J9537_00425, J9537_01740, J9537_16005, J9537_17300.
  D-Galactose <=> D-Tagatose (R13545, EC 5.3.1.4). Catalysed by L-arabinose isomerase: araA.
  UDP-L-arabinose <=> UDP-L-arabinofuranose (R09009, EC 5.4.99.9). Catalysed by UDP-galactopyranose mutase: glf.
  Lactose <=> alpha-D-Glucose + D-Galactose. Lactose + H2O <=> alpha-D-Glucose + D-Galactose (R01678, EC 3.2.1.23). Catalysed by beta-galactosidase: J9537_18725; evolved beta-galactosidase subunit alpha: ebgA (J9537_16970).
  Lactose <=> Lactose 6'-phosphate. Protein N(pi)-phospho-L-histidine + Lactose <=> Protein histidine + Lactose 6'-phosphate (R04393, EC 2.7.1.207). Catalysed by lactose PTS system EIIA component: J9537_15905, J9537_15920; lactose PTS system EIICB component: J9537_15900, J9537_15915.
  Lactose 6'-phosphate <=> D-Galactose 6-phosphate. Lactose 6'-phosphate + H2O <=> beta-D-Glucose + D-Galactose 6-phosphate (R03256, EC 3.2.1.85). Catalysed by 6-phospho-beta-galactosidase: lacG (J9537_15895), lacG (J9537_15925).
  D-Galactose 6-phosphate <=> D-Tagatose 6-phosphate (R03240, EC 5.3.1.26). Catalysed by galactose-6-phosphate isomerase: lacB (J9537_15885), lacA (J9537_15890).
  Raffinose <=> Sucrose. Raffinose + H2O <=> D-Galactose + Sucrose (R01103, EC 3.2.1.22). Catalysed by alpha-galactosidase: J9537_15415, J9537_19600.
  Raffinose <=> Melibiose. Raffinose + H2O <=> Melibiose + D-Fructose (R02410, EC 3.2.1.26). Catalysed by beta-fructofuranosidase: J9537_15430.
  Melibiose <=> D-Glucose. Melibiose + H2O <=> D-Galactose + D-Glucose (R01101, EC 3.2.1.22). Catalysed by alpha-galactosidase: J9537_15415, J9537_19600.
  Stachyose <=> D-Gal alpha 1->6D-Gal alpha 1->6D-Glucose. Stachyose + H2O <=> D-Gal alpha 1->6D-Gal alpha 1->6D-Glucose + D-Fructose (R03635, EC 3.2.1.26). Catalysed by beta-fructofuranosidase: J9537_15430.
  D-Gal alpha 1->6D-Gal alpha 1->6D-Glucose <=> D-Galactose. D-Gal alpha 1->6D-Gal alpha 1->6D-Glucose + H2O <=> D-Galactose + Melibiose (R05549, EC 3.2.1.22). Catalysed by alpha-galactosidase: J9537_15415, J9537_19600.
  Raffinose <=> Stachyose. Stachyose + H2O <=> Raffinose + D-Galactose (R03634, EC 3.2.1.22). Catalysed by alpha-galactosidase: J9537_15415, J9537_19600.
  sn-Glycerol 3-phosphate <=> Glycerone phosphate. sn-Glycerol 3-phosphate + NAD+ <=> Glycerone phosphate + NADH + H+ (R00842, EC 1.1.1.94). Catalysed by glycerol-3-phosphate dehydrogenase (NAD(P)+): J9537_03810.
  sn-Glycerol 3-phosphate <=> Glycerone phosphate. sn-Glycerol 3-phosphate + NADP+ <=> Glycerone phosphate + NADPH + H+ (R00844, EC 1.1.1.94). Catalysed by glycerol-3-phosphate dehydrogenase (NAD(P)+): J9537_03810.
  sn-Glycerol 3-phosphate <=> Glycerone phosphate. sn-Glycerol 3-phosphate + Oxygen <=> Glycerone phosphate + Hydrogen peroxide (R00846, EC 1.1.3.21). Catalysed by alpha-glycerophosphate oxidase: glpO (J9537_15615).
  sn-Glycerol 3-phosphate <=> Glycerol. ATP + Glycerol <=> ADP + sn-Glycerol 3-phosphate (R00847, EC 2.7.1.30). Catalysed by glycerol kinase: glpK (J9537_15610).
  sn-Glycerol 3-phosphate <=> Glycerone phosphate. sn-Glycerol 3-phosphate + FAD <=> Glycerone phosphate + FADH2 (R00848, EC 1.1.5.3). Catalysed by glycerol-3-phosphate dehydrogenase: J9537_07295.
  sn-Glycerol 3-phosphate <=> 1-Acyl-sn-glycerol 3-phosphate. Acyl phosphate + sn-Glycerol 3-phosphate <=> 1-Acyl-sn-glycerol 3-phosphate + Orthophosphate (R12241, EC 2.3.1.275). Catalysed by acyl phosphate:glycerol-3-phosphate acyltransferase: plsY (J9537_06750).
  1,2-Diacyl-sn-glycerol <=> Phosphatidate. ATP + 1,2-Diacyl-sn-glycerol <=> ADP + Phosphatidate (R02240, EC 2.7.1.107). Catalysed by diacylglycerol kinase (ATP): J9537_08410.
  Diglucosyldiacylglycerol <=> Glycerophosphoglycoglycerolipid. Phosphatidylglycerol + Diglucosyldiacylglycerol <=> 1,2-Diacyl-sn-glycerol + Glycerophosphoglycoglycerolipid (R05081, EC 2.7.8.20). Catalysed by lipoteichoic acid synthase: J9537_07835, J9537_08930, J9537_18580, J9537_19200.
  1,2-Diacyl-sn-glycerol <=> 1,2-Diacyl-3-alpha-D-glucosyl-sn-glycerol. UDP-glucose + 1,2-Diacyl-sn-glycerol <=> UDP + 1,2-Diacyl-3-alpha-D-glucosyl-sn-glycerol (R10850, EC 2.4.1.337). Catalysed by 1,2-diacylglycerol 3-alpha-glucosyltransferase: J9537_09865.
  1,2-Diacyl-3-alpha-D-glucosyl-sn-glycerol <=> alpha-Kojibiosyldiacylglycerol. UDP-glucose + 1,2-Diacyl-3-alpha-D-glucosyl-sn-glycerol <=> UDP + alpha-Kojibiosyldiacylglycerol (R05164, EC 2.4.1.208). Catalysed by 1,2-diacylglycerol-3-alpha-glucose alpha-1,2-glucosyltransferase: J9537_09870.
  alpha-Kojibiosyldiacylglycerol <=> Glycerophosphoglycoglycerolipid. Phosphatidylglycerol + alpha-Kojibiosyldiacylglycerol <=> 1,2-Diacyl-sn-glycerol + Glycerophosphoglycoglycerolipid (R10849, EC 2.7.8.20). Catalysed by lipoteichoic acid synthase: J9537_07835, J9537_08930, J9537_18580, J9537_19200.
  N-Acetyl-D-glucosamine 6-phosphate <=> D-Glucosamine 6-phosphate. N-Acetyl-D-glucosamine 6-phosphate + H2O <=> D-Glucosamine 6-phosphate + Acetate (R02059, EC 3.5.1.25). Catalysed by N-acetylglucosamine-6-phosphate deacetylase: nagA (J9537_04405), nagA (J9537_06850).
  N-Acetyl-D-glucosamine 6-phosphate <=> N-Acetyl-D-mannosamine 6-phosphate (R02087, EC 5.1.3.9). Catalysed by N-acylglucosamine-6-phosphate 2-epimerase: J9537_11855, J9537_12295.
  N-Acetyl-D-glucosamine 6-phosphate <=> N-Acetylmuramic acid 6-phosphate. (R)-Lactate + N-Acetyl-D-glucosamine 6-phosphate <=> N-Acetylmuramic acid 6-phosphate + H2O (R08555, EC 4.2.1.126). Catalysed by N-acetylmuramic acid 6-phosphate etherase: murQ (J9537_05325).
  Ethylene glycol <=> Glycolaldehyde. Ethylene glycol + NAD+ <=> Glycolaldehyde + NADH + H+ (R01781, EC 1.1.1.77). Catalysed by lactaldehyde reductase: fucO (J9537_12675).
  Lactosylceramide <=> Globotriaosylceramide. H2O + Globotriaosylceramide <=> D-Galactose + Lactosylceramide (R05961, EC 3.2.1.22). Catalysed by alpha-galactosidase: J9537_15415, J9537_19600.
  Globotriaosylceramide <=> Globoside. H2O + Globoside <=> N-Acetyl-D-galactosamine + Globotriaosylceramide (R05963, EC 3.2.1.52). Catalysed by hexosaminidase: J9537_18080.
  GM3 <=> GM2. GM2 + H2O <=> GM3 + N-Acetyl-D-galactosamine (R06004, EC 3.2.1.52). Catalysed by hexosaminidase: J9537_18080.
  CDP-diacylglycerol <=> Phosphatidylglycerophosphate. CDP-diacylglycerol + sn-Glycerol 3-phosphate <=> CMP + Phosphatidylglycerophosphate (R01801, EC 2.7.8.5). Catalysed by CDP-diacylglycerol---glycerol-3-phosphate 3-phosphatidyltransferase: pgsA (J9537_00760).
  CDP-diacylglycerol + Phosphatidylglycerol <=> Cardiolipin. Phosphatidylglycerol + CDP-diacylglycerol <=> Cardiolipin + CMP (R02030, EC 2.7.8.41). Catalysed by cardiolipin synthase (CMP-forming): J9537_04895.
  Cardiolipin <=> Phosphatidylglycerol. 2 Phosphatidylglycerol <=> Cardiolipin + Glycerol (R07390, EC 2.7.8.-). Catalysed by cardiolipin synthase A/B: cls (J9537_03735), cls (J9537_07555).
  D-Glucose 6-phosphate <=> D-Glucose. ATP + D-Glucose <=> ADP + D-Glucose 6-phosphate (R00299, EC 2.7.1.2). Catalysed by glucokinase: J9537_09625, J9537_16260.
  D-Glucose 6-phosphate <=> D-Fructose 6-phosphate (R00771, EC 5.3.1.9). Catalysed by glucose-6-phosphate isomerase: J9537_08895.
  D-Ornithine <=> 5-Amino-2-oxopentanoic acid. D-Ornithine + 2-Oxo acid <=> 5-Amino-2-oxopentanoic acid + D-Amino acid (R02459, EC 2.6.1.21). Catalysed by D-alanine transaminase: dat.
  Lactosylceramide <=> Glucosylceramide. Lactosylceramide + H2O <=> Glucosylceramide + D-Galactose (R03355, EC 3.2.1.23). Catalysed by beta-galactosidase: J9537_18725.
  Lactosylceramide sulfate <=> Gangliotriaosylceramide-II3 sulfate. Gangliotriaosylceramide-II3 sulfate + H2O <=> Lactosylceramide sulfate + N-Acetyl-D-galactosamine (R12963, EC 3.2.1.52). Catalysed by hexosaminidase: J9537_18080.
  Glutathione disulfide <=> Glutathione. 2 Glutathione + NADP+ <=> Glutathione disulfide + NADPH + H+ (R00115, EC 1.8.1.7). Catalysed by glutathione reductase (NADPH): J9537_07895, gor (J9537_14555).
  Glutathione disulfide <=> Glutathione. Hydrogen peroxide + 2 Glutathione <=> Glutathione disulfide + 2 H2O (R00274, EC 1.11.1.9). Catalysed by glutathione peroxidase: J9537_09685.
  L-Fuculose 1-phosphate <=> Glycerone phosphate. L-Fuculose 1-phosphate <=> Glycerone phosphate + (S)-Lactaldehyde (R02262, EC 4.1.2.17). Catalysed by L-fuculose-phosphate aldolase: J9537_00250, J9537_01715, J9537_15995, J9537_17140.
  Peptide <=> L-Proline. Peptide + H2O <=> L-Proline + Peptide (R00135, EC 3.4.11.5). Catalysed by proline iminopeptidase: J9537_18445.
  4-Hydroxy-2-oxoglutarate <=> Glyoxylate. 4-Hydroxy-2-oxoglutarate <=> Pyruvate + Glyoxylate (R00470, EC 4.1.3.42). Catalysed by 2-dehydro-3-deoxyphosphogluconate aldolase / (4S)-4-hydroxy-2-oxoglutarate aldolase: eda, J9537_09045, J9537_11195.
  L-Asparagine <=> L-Aspartate. L-Asparagine + H2O <=> L-Aspartate + Ammonia (R00485, EC 3.5.1.1). Catalysed by L-asparaginase: J9537_03240.
  L-Asparagine <=> L-Aspartate. ATP + L-Aspartate + L-Glutamine + H2O <=> AMP + Diphosphate + L-Asparagine + L-Glutamate (R00578, EC 6.3.5.4). Catalysed by asparagine synthase (glutamine-hydrolysing): asnB (J9537_07845).
  ITP <=> IDP. ATP + IDP <=> ADP + ITP (R00722, EC 2.7.4.6). Catalysed by nucleoside-diphosphate kinase: ndk.
  Ethanol <=> Acetaldehyde. Ethanol + NAD+ <=> Acetaldehyde + NADH + H+ (R00754, EC 1.1.1.1). Catalysed by acetaldehyde dehydrogenase / alcohol dehydrogenase: adhE.

Name of this pathway: Metabolic pathways - Enterococcus raffinosus
KEGG pathway eraf01100
